23974 (SBRG/Pseudomonas_putida_GEMs): Membrane Lipid Metabolism
Organism: an organism or community that the file does not name
38 reactions and 28 genes.
The model file names no subsystems; reactions are grouped by the subsystem or pathway that their identifiers have in BiGG, VMH, KEGG or MetaCyc, so a group may be only a fragment of its pathway.

1. acyl CoA dehydrogenase butanoyl CoA, EC 1.3.99.2
   Butanoyl-CoA + Flavin adenine dinucleotide oxidized <-> Crotonoyl-CoA + Flavin adenine dinucleotide reduced  (cytosol)
   Genes: PP_1893 or PP_2216

2. 3 hydroxyacyl CoA dehydratase 3 hydroxybutanoyl CoA, EC 4.2.1.17
   (S)-3-Hydroxybutanoyl-CoA <-> Crotonoyl-CoA + H2O  (cytosol)
   Genes: PP_2217 or PP_2136

3. acyl CoA dehydrogenase hexanoyl CoA, EC 1.3.99.3
   Flavin adenine dinucleotide oxidized + Hexanoyl-CoA (n-C6:0CoA) <-> Flavin adenine dinucleotide reduced + Trans-Hex-2-enoyl-CoA  (cytosol)
   Genes: PP_2216 or PP_1893 or PP_2048 or PP_2039

4. 3 hydroxyacyl CoA dehydratase 3 hydroxyhexanoyl CoA, EC 4.2.1.17
   (S)-3-Hydroxyhexanoyl-CoA <-> H2O + Trans-Hex-2-enoyl-CoA  (cytosol)
   Genes: PP_2217 or PP_2136 or PP_2047

5. acyl CoA dehydrogenase octanoyl CoA, EC 1.3.99.3
   Flavin adenine dinucleotide oxidized + Octanoyl-CoA (n-C8:0CoA) <-> Flavin adenine dinucleotide reduced + Trans-Oct-2-enoyl-CoA  (cytosol)
   Genes: PP_1893 or PP_2048 or PP_2039

6. 3 hydroxyacyl CoA dehydratase 3 hydroxyoctanoyl CoA, EC 4.2.1.17
   (S)-3-Hydroxyoctanoyl-CoA <-> H2O + Trans-Oct-2-enoyl-CoA  (cytosol)
   Genes: PP_2136 or PP_2217 or PP_2047

7. acyl CoA dehydrogenase decanoyl CoA, EC 1.3.99.3
   Decanoyl-CoA (n-C10:0CoA) + Flavin adenine dinucleotide oxidized <-> Trans-Dec-2-enoyl-CoA + Flavin adenine dinucleotide reduced  (cytosol)
   Genes: PP_1893 or PP_2048 or PP_2039 or PP_2437

8. 3 hydroxyacyl CoA dehydratase 3 hydroxydecanoyl CoA, EC 4.2.1.17
   (S)-3-Hydroxydecanoyl-CoA <-> Trans-Dec-2-enoyl-CoA + H2O  (cytosol)
   Genes: PP_2136 or PP_2217 or PP_2047

9. acyl CoA dehydrogenase dodecanoyl CoA, EC 1.3.99.3
   Dodecanoyl-CoA (n-C12:0CoA) + Flavin adenine dinucleotide oxidized <-> Trans-Dodec-2-enoyl-CoA + Flavin adenine dinucleotide reduced  (cytosol)
   Genes: PP_1893 or PP_2048 or PP_2039 or PP_2437

10. 3 hydroxyacyl CoA dehydratase 3 hydroxydodecanoyl CoA, EC 4.2.1.17
   (S)-3-Hydroxydodecanoyl-CoA <-> Trans-Dodec-2-enoyl-CoA + H2O  (cytosol)
   Genes: PP_2217 or PP_2136 or PP_2047

11. acyl CoA dehydrogenase tetradecanoyl CoA, EC 1.3.99.3
   Flavin adenine dinucleotide oxidized + Tetradecanoyl-CoA (n-C14:0CoA) <-> Flavin adenine dinucleotide reduced + Trans-Tetradec-2-enoyl-CoA  (cytosol)
   Genes: PP_1893 or PP_2048 or PP_2039 or PP_2437

12. 3 hydroxyacyl CoA dehydratase 3 hydroxytetradecanoyl CoA, EC 4.2.1.17
   (S)-3-Hydroxytetradecanoyl-CoA <-> H2O + Trans-Tetradec-2-enoyl-CoA  (cytosol)
   Genes: PP_2217 or PP_2136 or PP_2047

13. acyl CoA dehydrogenase octadecanoyl CoA, EC 1.3.99.3
   Flavin adenine dinucleotide oxidized + Stearoyl-CoA (n-C18:0CoA) <-> Flavin adenine dinucleotide reduced + Trans-Octadec-2-enoyl-CoA  (cytosol)
   Genes: PP_1893 or PP_0368

14. 3 hydroxyacyl CoA dehydratase 3 hydroxyoctadecanoyl CoA, EC 4.2.1.17
   (S)-3-Hydroxyoctadecanoyl-CoA <-> H2O + Trans-Octadec-2-enoyl-CoA  (cytosol)
   Genes: PP_2136 or PP_2217

15. 3 hydroxyacyl CoA dehydratase 3 hydroxyhexadecanoyl CoA, EC 4.2.1.17
   (S)-3-Hydroxyhexadecanoyl-CoA <-> H2O + Trans-Hexadec-2-enoyl-CoA  (cytosol)
   Genes: PP_2217 or PP_2136

16. acyl CoA dehydrogenase hexadecanoyl CoA, EC 1.3.99.3
   Flavin adenine dinucleotide oxidized + Palmitoyl-CoA (n-C16:0CoA) <-> Flavin adenine dinucleotide reduced + Trans-Hexadec-2-enoyl-CoA  (cytosol)
   Genes: PP_1893 or PP_0368

17. 3 hydroxyacyl CoA dehydrogenase 3 oxohexanoyl CoA, EC 1.1.1.35
   (S)-3-Hydroxyhexanoyl-CoA + Nicotinamide adenine dinucleotide -> 3-Oxohexanoyl-CoA + H+ + Nicotinamide adenine dinucleotide - reduced  (cytosol)
   Genes: PP_2136 or PP_2214

18. 3 hydroxyacyl CoA dehydrogenase 3 oxooctanoyl CoA, EC 1.1.1.35
   (S)-3-Hydroxyoctanoyl-CoA + Nicotinamide adenine dinucleotide -> 3-Oxooctanoyl-CoA + H+ + Nicotinamide adenine dinucleotide - reduced  (cytosol)
   Genes: PP_2136 or PP_2214

19. 3 hydroxyacyl CoA dehydrogenase 3 oxodecanoyl CoA, EC 1.1.1.35
   (S)-3-Hydroxydecanoyl-CoA + Nicotinamide adenine dinucleotide -> 3-Oxodecanoyl-CoA + H+ + Nicotinamide adenine dinucleotide - reduced  (cytosol)
   Genes: PP_2136 or PP_2214

20. 3 hydroxyacyl CoA dehydrogenase 3 oxododecanoyl CoA, EC 1.1.1.35
   (S)-3-Hydroxydodecanoyl-CoA + Nicotinamide adenine dinucleotide -> 3-Oxododecanoyl-CoA + H+ + Nicotinamide adenine dinucleotide - reduced  (cytosol)
   Genes: PP_2136 or PP_2214

21. 3 hydroxyacyl CoA dehydrogenase 3 oxotetradecanoyl CoA, EC 1.1.1.35
   (S)-3-Hydroxytetradecanoyl-CoA + Nicotinamide adenine dinucleotide -> 3-Oxotetradecanoyl-CoA + H+ + Nicotinamide adenine dinucleotide - reduced  (cytosol)
   Genes: PP_2136 or PP_2214

22. 3 hydroxyacyl CoA dehydrogenase 3 oxohexadecanoyl CoA, EC 1.1.1.35
   (S)-3-Hydroxyhexadecanoyl-CoA + Nicotinamide adenine dinucleotide -> 3-Oxohexadecanoyl-CoA + H+ + Nicotinamide adenine dinucleotide - reduced  (cytosol)
   Genes: PP_2136 or PP_2214

23. 3 hydroxyacyl CoA dehydrogenase 3 oxooctadecanoyl CoA, EC 1.1.1.35
   (S)-3-Hydroxyoctadecanoyl-CoA + Nicotinamide adenine dinucleotide -> 3-Oxooctadecanoyl-CoA + H+ + Nicotinamide adenine dinucleotide - reduced  (cytosol)
   Genes: PP_2136 or PP_2217

24. 3 ketoacyl CoA thiolase, EC 2.3.1.16
   3-Oxooctadecanoyl-CoA + Coenzyme A -> Acetyl-CoA + Palmitoyl-CoA (n-C16:0CoA)  (cytosol)
   Genes: PP_2137 or PP_2215

25. acetyl CoA C acetyltransferase, EC 2.3.1.9
   2 Acetyl-CoA <-> Acetoacetyl-CoA + Coenzyme A  (cytosol)
   Genes: PP_2051 or PP_4636 or PP_3754

26. 3 ketoacyl CoA thiolase, EC 2.3.1.16
   Acetoacetyl-CoA + Coenzyme A -> 2 Acetyl-CoA  (cytosol)
   Genes: PP_2137 or PP_2215

27. acetyl CoA carboxylase, EC 6.4.1.2
   Acetyl-CoA + ATP + Bicarbonate -> ADP + H+ + Malonyl CoA + Phosphate  (cytosol)
   Genes: (PP_1607 and PP_0559 and PP_0558 and PP_1996) or 12633_00640

28. Malonyl CoA ACP transacylase, EC 2.3.1.39
   Acyl carrier protein + Malonyl CoA <-> Coenzyme A + Malonyl-[acyl-carrier protein]  (cytosol)
   Genes: PP_1915 and PP_1913

29. beta ketoacyl ACP synthase, EC 2.3.1.41
   Acetyl-ACP + H+ + Malonyl-[acyl-carrier protein] -> Acyl carrier protein + Acetoacetyl-ACP + CO2  (cytosol)
   Genes: PP_4175

30. Acetyl CoA ACP transacylase, EC 2.3.1.38
   Acyl carrier protein + Acetyl-CoA <-> Acetyl-ACP + Coenzyme A  (cytosol)
   Genes: PP_1915 and PP_4175

31. beta ketoacyl ACP synthase 2, EC 2.3.1.180
   Acetyl-CoA + H+ + Malonyl-[acyl-carrier protein] -> Acetoacetyl-ACP + CO2 + Coenzyme A  (cytosol)
   Genes: PP_4379 or PP_4545

32. Malonyl ACP decarboxylase, EC 2.3.1, 4.1.1.87
   H+ + Malonyl-[acyl-carrier protein] -> Acetyl-ACP + CO2  (cytosol)
   Genes: PP_4175

33. 3-hydroxyacyl-CoA dehydrogenase (acetoacetyl-CoA), EC 1.1.1.35
   Acetoacetyl-CoA + H+ + Nicotinamide adenine dinucleotide - reduced <-> (S)-3-Hydroxybutanoyl-CoA + Nicotinamide adenine dinucleotide  (cytosol)
   Genes: fadB [b3846] or fadJ [b2341]

34. 3 hydroxyacyl CoA dehydrogenase acetoacetyl CoA, EC 1.1.1.35
   (S)-3-Hydroxybutanoyl-CoA + Nicotinamide adenine dinucleotide -> Acetoacetyl-CoA + H+ + Nicotinamide adenine dinucleotide - reduced  (cytosol)
   Genes: PP_2136 or PP_2214 or PP_3755

35. hexadecenoyl coa cis trans isomerization, EC 5.3.3.8
   Hexadecenoyl-CoA (n-C16:1CoA) -> Trans-Hexadec-2-enoyl-CoA  (cytosol)
   Genes: PP_2136

36. Octadecenoyl coa cis trans isomerization, EC 5.3.3.8
   Octadecenoyl-CoA (n-C18:1CoA) -> Trans-Octadec-2-enoyl-CoA  (cytosol)
   Genes: PP_2136

37. tetradecenoyl coa cis trans isomerization, EC 5.3.3.8
   Tetradecenoyl-CoA (n-C14:1CoA) -> Trans-Tetradec-2-enoyl-CoA  (cytosol)
   Genes: PP_2136

38. 3 hydroxyacyl CoA dehydratase 3 hydroxypentanoyl CoA, EC 4.2.1.17
   3-Hydroxypentoyl-CoA <-> H2O + Pent-2-enoyl-CoA  (cytosol)
   Genes: PP_2136 or PP_2217